Exchange and demand reactions in Gardnerella vaginalis
Subsystem of 2702.185 (emmamglass/bacterialvaginosis_interactions), a genome-scale metabolic model of Gardnerella vaginalis. It holds 118 reactions.

Boundary reactions, extracellular, leaves the system: Isocitrate; Cytochrome c3+; 2-Oxoglutarate; Phosphate; Fumarate; (E)-Cinnamate; 1,3-Bisphospho-D-glycerate; UDPglucuronate; Uracil; Cysteamine; Formate; UMP; UTP; Dihydroneopterin; UDP-galactose.
Boundary reactions, extracellular, both ways: TPP; 3MOP; Catechol; Tetradecenoyl-CoA; tetracosanoate; Citrate; Farnesyldiphosphate; Sphinganine 1-phosphate; Mn2+; Cl-; Malonyl-CoA; Selenate; Supraene; hexadecanoyl-acp; FADH2; Celloheptaose; K+; Acetyl-ACP; Tetrathionate; 5-Methyltetrahydrofolate; Selenite; Selenocysteine; Dethiobiotin; L-Prolinylglycine; L-met-L-ala; dAMP; L-ala-L-leu; fructoselysine; 3-Methyl-2-oxobutanoate; Ala-Ala; L-alanine-D-glutamate-meso-2,6-diaminoheptanedioate-D-alanine; Trithionate; Farnesylfarnesylgeraniol; Ca2+; fe3; Oxaloacetate; L-ala-L-gln; UDP-N-acetylglucosamine; Quinolinate; Na+; Co3+; Sulfate; L-ala-L-his; Mg; H2O; H+; Ubiquinol-8; methymenaquinol 7; Sulfite; L-Alanine; L-Arginine; L-Asparagine; L-Aspartate; L-Cysteine; L-Glutamine; L-Glutamate; Glycine; L-Histidine; L-Isoleucine; L-Leucine; L-Lysine; L-Methionine; L-Phenylalanine; L-Proline; L-Serine; L-Threonine; L-Tryptophan; L-Tyrosine; L-Valine; D-Glucose; Co2+; Fe2+; N2; 4MOP; Cellotetraose; Putrescine; Succinate; PACT; Niacin; LL-2,6-Diaminopimelate; Citrulline; Prephenate; 4-Hydroxybutanoate; 2-Hydroxybutyrate; 5-10-Methylenetetrahydrofolate; Galactose; Dephospho-CoA; Thymine; Sarcosine; Dihydropteroate; N-Acetyl-D-glucosamine1-phosphate; Phenylpropanoate; N-Acetylputrescine; NH3; Phosphopantetheine; Pantoate; FAD; 2-Dehydropantoate; octanoate; O2; 6-hydroxymethyl dihydropterin; Ubiquinone-8.
Boundary reactions, cytosol, leaves the system: Biomass.